Tyrosine Biosynthesis (PW327436)

Organism: Bacteroides sp. D1
Category: Metabolic
Propagated by homology from PW000806

Description
Tyrosine is one of the amino acid used in protein synthesis. The tyrosine biosynthesis pathways is connected with the chorismate biosynthesis pathway. Chorismate biosynthesis produce the chorismate, which can further be converted to prephenate by T-protein. Combined with cofactor, NAD, prephenate has been further converted to 4-Hydroxyphenylpyruvic acid by T-protein with generated NADH and carbon dioxide. Tyrosine aminotransferase catalyzes 4-Hydroxyphenylpyruvic acid to tyrosine, and also converts glutamic acid to oxoglutaric acid. Tyrosine will be further catalyzed into various molecules such as 2-iminoacetate, p-Cresol, 5'Deoxyadenosine and L-Methionine; or it will be exported from cell via the lysine exporter.